374_genome (pavan-kumar-s/community_modelling): sucrose degradation IV (sucrose phosphorylase)
Organism: an organism or community that the file does not name
12 reactions and 3 genes.

1. ATP:D-fructose 6-phosphotransferase (rxn00547_c0), EC 2.7.1.4
   ATP + D-Fructose -> H+ + ADP + D-fructose-6-phosphate  (cytosol)
   Genes: NODE_1_655982_655146

2. D-glucose-6-phosphate aldose-ketose-isomerase (rxn00558_c0), EC 5.3.1.9
   D-glucose-6-phosphate <-> D-fructose-6-phosphate  (cytosol)
   Genes: NODE_2_343048_341384

3. beta-D-Glucose 6-phosphate ketol-isomerase (rxn02380_c0), EC 5.3.1.9
   beta-D-Glucose 6-phosphate <-> D-fructose-6-phosphate  (cytosol)
   Genes: NODE_2_343048_341384

4. alpha-D-Glucose 1-phosphate 1,6-phosphomutase (rxn00704_c0), EC 5.4.2.2, 2.7.5.1
   Glucose-1-phosphate <-> D-glucose-6-phosphate  (cytosol)
   Genes: NODE_4_154844_153360

5. alpha-D-Glucose 6-phosphate ketol-isomerase (rxn01977_c0), EC 5.3.1.9
   D-glucose-6-phosphate <-> beta-D-Glucose 6-phosphate  (cytosol)
   Genes: NODE_2_343048_341384

6. alpha-D-glucose 1,6-phosphomutase (rxn12204_c0), EC 5.4.2.2, 2.7.5.1
   Glucose-1-phosphate <-> beta-D-Glucose 6-phosphate  (cytosol)
   Genes: NODE_4_154844_153360

7. D-Ribose 1,5-phosphomutase (rxn00778_c0), EC 5.4.2.2, 2.7.5.1
   Ribose 1-phosphate <-> ribose-5-phosphate  (cytosol)
   Genes: NODE_4_154844_153360

8. alpha-D-Hexose 1-phosphate 1,6-phosphomutase (rxn02379_c0), EC 5.4.2.2, 2.7.5.1
   alpha-D-Hexose 1-phosphate <-> alpha-D-Hexose 6-phosphate  (cytosol)
   Genes: NODE_4_154844_153360

9. ATP:D-fructose 6-phosphotransferase (rxn15081_c0), EC 2.7.1.4
   ATP + D-Fructose -> H+ + ADP + 6-O-phosphonato-beta-D-fructofuranose  (cytosol)
   Genes: NODE_1_655982_655146

10. alpha-D-Glucose 6-phosphate ketol-isomerase (rxn15364_c0), EC 5.3.1.9
   6-O-phosphonato-alpha-D-glucopyranose <-> 6-O-phosphonato-beta-D-fructofuranose  (cytosol)
   Genes: NODE_2_343048_341384

11. D-Ribose 1,5-phosphomutase (rxn15115_c0), EC 5.4.2.2, 2.7.5.1
   Ribose 1-phosphate <-> alpha-D-Ribose 5-phosphate  (cytosol)
   Genes: NODE_4_154844_153360

12. ATP:D-fructose 6-phosphotransferase (rxn15435_c0), EC 2.7.1.4
   ATP + FRUCTOSE -> H+ + ADP + 6-O-phosphonato-beta-D-fructofuranose  (cytosol)
   Genes: NODE_1_655982_655146